999420.3 (emmamglass/ProbioticsAndWomensHealth): Lysine biosynthesis
Organism: Parabacteroides merdae CL03T12C32
14 reactions and 19 genes.
The model file names no subsystems; reactions are grouped by the subsystem or pathway that their identifiers have in BiGG, VMH, KEGG or MetaCyc, so a group may be only a fragment of its pathway.
Gene identifiers with a prefix, such as pdi:BDI_1450, appear to be sequence matches in KEGG and can belong to other species.

1. N6-(L-1,3-Dicarboxypropyl)-L-Lysine:Nad+ Oxidoreductase (L-Lysine-Forming) (rxn00510_c), EC 1.5.1.7
   Saccharopine + H2O + NAD <=> NADH + 2-Oxoglutarate + L-Lysine + H+  (cytosol)
   Genes: pdi:BDI_1450

2. Ll-Dap Aminotransferase (rxn24414_c), EC 2.6.1.83
   2-Oxoglutarate + LL-2,6-Diaminopimelate => H2O + L-Glutamate + H+ + tetrahydrodipicolinate  (cytosol)
   Genes: pdi:BDI_1378 or parc:CI960_05105

3. 2-Aminoadipic Aminotransferase (rxn17384_c), EC 2.6.1.39
   L-2-Aminoadipate + 2-Oxoglutarate <=> 2-Oxoadipate + L-Glutamate  (cytosol)
   Genes: kbs:EPA93_25850

4. N-Succinyl-L-2,6-Diaminoheptanedioate:2-Oxoglutarate Amino-Transferase (rxn03087_c), EC 2.6.1.17
   N-Succinyl-L-2,6-diaminopimelate + 2-Oxoglutarate <=> N-Succinyl-L-2-amino-6-oxopimelate + L-Glutamate  (cytosol)
   Genes: pdi:BDI_0067

5. Succinyl-Coa:2,3,4,5-Tetrahydropyridine-2,6-Dicarboxylate N-Succinyltransferase (rxn03031_c), EC 2.3.1.117
   H2O + Succinyl-CoA + tetrahydrodipicolinate <=> N-Succinyl-L-2-amino-6-oxopimelate + CoA  (cytosol)
   Genes: cfm:BJL90_10860

6. Acetyl-CoA:L-2,3,4,5-tetrahydrodipicolinate N2-acetyltransferase (rxn03030_c), EC 2.3.1.89
   tetrahydrodipicolinate + H2O + Acetyl-CoA <=> L-2-Acetamido-6-oxopimelate + CoA  (cytosol)
   Genes: fre:Franean1_5884

7. (S)-2,3,4,5-tetrahydropyridine-2,6-dicarboxylate:NAD(P)+ oxidoreductase (rxn27816_c), EC 1.3.1.26
   NAD + tetrahydrodipicolinate <=> Dihydrodipicolinate + NADH + H+  (cytosol)
   Genes: pdi:BDI_2847

8. (S)-2,3,4,5-tetrahydropyridine-2,6-dicarboxylate:NAD(P)+ oxidoreductase (rxn27815_c), EC 1.3.1.26
   NADP + tetrahydrodipicolinate <=> NADPH + H+ + Dihydrodipicolinate  (cytosol)
   Genes: pdi:BDI_2847

9. N-Succinyl-LL-2,6-diaminoheptanedioate amidohydrolase (rxn01973_c), EC 3.5.1.18
   N-Succinyl-L-2,6-diaminopimelate + H2O <=> Succinate + LL-2,6-Diaminopimelate  (cytosol)
   Genes: siu:SII_1439

10. DAPE (rxn27789_c), EC 5.1.1.7
   LL-2,6-Diaminopimelate <=> meso-2,6-Diaminopimelate  (cytosol)
   Genes: pdi:BDI_0322

11. meso-2,6-diaminoheptanedioate:NADP+ oxidoreductase (deaminating) (rxn01991_c), EC 1.4.1.16
   meso-2,6-Diaminopimelate + H2O + NADP <=> L-2-Amino-6-oxopimelate + NADPH + NH3 + H+  (cytosol)
   Genes: pdi:BDI_3565

12. Udp-N-Acetylmuramoyl-L-Alanyl-D-Glutamate:(L)-Meso-2,6-Diaminoheptanedioate Gamma-Ligase (Adp-Forming) (rxn02011_c), EC 6.3.2.13
   UDP-N-acetylmuramoyl-L-alanyl-D-glutamate + ATP + meso-2,6-Diaminopimelate => UDP-N-acetylmuramoyl-L-alanyl-D-gamma-glutamyl-meso-2-6-diaminopimelate + ADP + Phosphate + H+  (cytosol)
   Genes: parc:CI960_18705 or smur:BWP33_05770

13. UDP-N-acetylmuramoyl-L-alanyl-D-glutamyl-meso-2,6-diaminopimeloyl-D-alanyl-D-alanine synthetase (rxn13914_c), EC 6.3.2.10, 6.3.2.15
   Ala-Ala + ATP + UDP-N-acetylmuramoyl-L-alanyl-D-gamma-glutamyl-meso-2-6-diaminopimelate <=> UDP-N-acetylmuramoyl-L-alanyl-D-glutamyl-6-carboxy-L-lysyl-D-alanyl- D-alanine + ADP + Phosphate + H+  (cytosol)
   Genes: pdi:BDI_3366 or hmo:HM1_1592 or dsf:UWK_01734 or net:Neut_0907

14. DAP-decarboxylase (rxn27788_c), EC 4.1.1.20
   H+ + meso-2,6-Diaminopimelate => CO2 + L-Lysine  (cytosol)
   Genes: caer:CSV91_01285 or parc:CI960_16540